Arginine and proline metabolism in Streptococcus pneumoniae R6
Subsystem of No description (dengxiao01/model_contorl), a genome-scale metabolic model of Streptococcus pneumoniae R6. It holds 6 reactions and 7 genes.
The model file names no subsystems; reactions are grouped by the subsystem or pathway that their identifiers have in BiGG, VMH, KEGG or MetaCyc, so a group may be only a fragment of its pathway.

reaction | equation | compartment | EC | gene rule | PMID
mnxr102137 | carbamoyl phosphate + L-ornithine ⇌ H(+) + L-citrulline + phosphate | generic compartment 1 | 2.1.3.3, 2.1.3.6 | arcB;spr1957 | -
mnxr138060 | L-aspartate + ATP + L-citrulline ⇌ diphosphate + N-(L-Arginino)succinate + AMP | generic compartment 1 | 6.3.4.5 | argG;spr0102 | -
mnxr138059 | H(+) + fumarate + L-arginine ⇌ N-(L-Arginino)succinate | generic compartment 1 | 4.3.2.1 | argH;spr0103 | -
mnxr99896 | L-glutamate 5-semialdehyde + NADP(+) + phosphate ⇌ L-glutamyl 5-phosphate + H(+) + NADPH | generic compartment 1 | 1.2.1.41 | proA;spr0833 | -
mnxr100277 | L-glutamyl 5-phosphate + ADP ⇌ ATP + L-glutamate | generic compartment 1 | 2.7.2.11 | proB;spr0832 | -
mnxr96485 | carbamoyl phosphate + 2 H(+) + 2 ADP + L-glutamate + phosphate ⇌ L-glutamine + 2 ATP + hydrogencarbonate + H2O | generic compartment 1 | 6.3.4.16, 6.3.5.5 | carA;spr1154 or carB;spr1153 | -